Geraniol degradation in Yersinia pestis (strain Pestoides F)
Subsystem of Path2Models BMID000000141510, a genome-scale metabolic model of Yersinia pestis (strain Pestoides F). It holds 4 reactions and 4 genes.
The model assigns no subsystems; reactions are grouped by the KEGG pathway of their KEGG reaction, so a group may be only a fragment of its pathway. Arrows are two-way because the pipeline did not curate directions.

1. 3-methylcrotonyl-CoA:acetyl-CoA C-acyltransferase, EC 2.3.1.16
   CoA + 5-methyl-3-oxo-4-hexenoyl-CoA <-> acetyl-CoA(4-) + 3-methylbut-2-enoyl-CoA  (intracellular)
   Genes: YPDSF_2014 or YPDSF_3387

2. 7-methyl-3-oxo-6-octenoyl-CoA:acetyl-CoA C-acyltransferase, EC 2.3.1.-, 2.3.1.16
   CoA + 7-methyl-3-oxooct-6-enoyl-CoA OK <-> acetyl-CoA(4-) + 5-methylhex-4-enoyl-CoA  (intracellular)
   Genes: YPDSF_2014 or YPDSF_3387

3. 3-hydroxy-5-methylhex-4-enoyl-CoA:NAD+ oxidoreductase, EC 1.1.1.35
   H(+) + NADH(2-) + 5-methyl-3-oxo-4-hexenoyl-CoA <-> 3-hydroxy-5-methylhex-4-enoyl-CoA + NAD(+)  (intracellular)
   Genes: YPDSF_2013 or YPDSF_3386

4. 3-hydroxy-5-methylhex-4-enoyl-CoA hydro-lyase, EC 4.2.1.-, 4.2.1.17
   H2O + (2E)-5-methylhexa-2,4-dienoyl-CoA <-> 3-hydroxy-5-methylhex-4-enoyl-CoA  (intracellular)
   Genes: YPDSF_2013 or YPDSF_3386

Genes: YPDSF_2014, YPDSF_3387, YPDSF_2013, YPDSF_3386